Metabolic pathways - Nestor notabilis (Kea) (part 7 of 12)
KEGG pathway nnt01100
Organism: Nestor notabilis (Kea) (Eukaryotes > Animals > Birds > Psittaciformes)
Projected from a reference pathway through KEGG orthologs, so not all of it need apply to this organism.

[Further reactions]
Octanoyl-[acp] <=> Octanoic acid. Octanoyl-[acp] + H2O <=> Acyl-carrier protein + Octanoic acid (R08157, EC 3.1.2.21). Catalysed by medium-chain acyl-[acyl-carrier-protein] hydrolase: OLAH.
Decanoyl-[acp] <=> Decanoic acid. Decanoyl-[acp] + H2O <=> Acyl-carrier protein + Decanoic acid (R08158, EC 3.1.2.21). Catalysed by medium-chain acyl-[acyl-carrier-protein] hydrolase: OLAH.
Tetradecanoyl-[acp] <=> Tetradecanoic acid. Tetradecanoyl-[acp] + H2O <=> Acyl-carrier protein + Tetradecanoic acid (R08159, EC 3.1.2.14). Catalysed by fatty acid synthase, animal type: FASN.
Hexadecanoyl-[acp] <=> Hexadecanoic acid. Hexadecanoyl-[acp] + H2O <=> Acyl-carrier protein + Hexadecanoic acid (R01706, EC 2.3.1.85). Catalysed by fatty acid synthase, animal type: FASN.
Hexadecanoic acid <=> Palmitoyl-CoA. Palmitoyl-CoA + H2O <=> CoA + Hexadecanoic acid (R01274, EC 3.1.2.2, 3.1.2.22). Catalysed by acyl-coenzyme A thioesterase 1/2/4: 104402916, 104407283, 104408809, 104409970; palmitoyl-protein thioesterase: PPT1 (104410460); acyl-coenzyme A thioesterase 7: ACOT7 (104408015).
Links Retinyl palmitate and Hexadecanoic acid + Retinol. Retinyl palmitate + H2O <=> Retinol + Hexadecanoic acid (R02368, EC 3.1.1.-). Catalysed by patatin-like phospholipase domain-containing protein 4: PNPLA4 (104400252).
Retinol <=> Retinal. Retinol + NAD+ <=> Retinal + NADH + H+ (R02124, EC 1.1.1.1, 1.1.1.105). Catalysed by alcohol dehydrogenase 1/7: 104400032; all-trans-retinol dehydrogenase (NAD+): SDR16C5 (104400952), 104411690; dehydrogenase/reductase SDR family member 7C: DHRS7C (104406699).
Retinal <=> beta-Carotene. beta-Carotene + Oxygen <=> 2 Retinal (R00032, EC 1.13.11.63). Catalysed by beta-carotene 15,15'-dioxygenase: BCO1 (104411150).
Retinal <=> Retinoate. Retinal + NAD+ + H2O <=> Retinoate + NADH + H+ (R02123, EC 1.2.1.36). Catalysed by retinal dehydrogenase: ALDH1A1 (104402951), ALDH1A2 (104405213), ALDH1A3 (104413303).
Retinoate <=> all-trans-4-Hydroxyretinoic acid. Retinoate + [Reduced NADPH---hemoprotein reductase] + Oxygen <=> all-trans-4-Hydroxyretinoic acid + [Oxidized NADPH---hemoprotein reductase] + H2O (R08392, EC 1.14.14.1, 1.14.14.-). Catalysed by cytochrome P450 family 2 subfamily C: 104399782, 104405230; cytochrome P450 family 2 subfamily W1: 104405622, 104405625; cytochrome P450 family 3 subfamily A: 104409143, 104409144; cytochrome P450 family 26 subfamily A: 104401863; cytochrome P450 family 26 subfamily B: 104406368; cytochrome P450 family 26 subfamily C: 104401948.
Retinal <=> Retinoate. Retinal + Oxygen + H2O <=> Retinoate + Hydrogen peroxide (R02125, EC 1.2.3.1). Catalysed by aldehyde oxidase: 104399881.
Links Retinyl ester and 11-cis-Retinol. Retinyl ester + H2O <=> 11-cis-Retinol + Fatty acid (R08388, EC 3.1.1.64). Catalysed by retinoid isomerohydrolase / lutein isomerase: RPE65 (104408732).
Retinol <=> Retinal. Retinol + NADP+ <=> Retinal + NADPH + H+ (R08379, EC 1.1.1.300, 1.1.1.-). Catalysed by short-chain dehydrogenase/reductase 3: DHRS3 (104403886); retinol dehydrogenase 8: RDH8 (104402547), 104404414, 104409659; retinol dehydrogenase 10: RDH10 (104404456); retinol dehydrogenase 12: 104411004.
CoA <=> Acyl-carrier protein. CoA + Apo-[acyl-carrier protein] <=> Adenosine 3',5'-bisphosphate + Acyl-carrier protein (R01625, EC 2.7.8.-). Catalysed by 4'-phosphopantetheinyl transferase: AASDHPPT (104408353).
Pantetheine 4'-phosphate <=> Dephospho-CoA. Dephospho-CoA + H2O <=> Pantetheine 4'-phosphate + AMP (R03036, EC 3.6.1.9). Catalysed by ectonucleotide pyrophosphatase/phosphodiesterase family member 1/3: ENPP3 (104399478), ENPP1 (104405621).
Acetyl-CoA <=> Malonyl-CoA. Malonyl-CoA <=> Acetyl-CoA + CO2 (R00233, EC 4.1.1.9). Catalysed by malonyl-CoA decarboxylase: MLYCD (104405692).
Malonyl-CoA <=> Very-long-chain 3-oxoacyl-CoA. Very-long-chain acyl-CoA + Malonyl-CoA <=> Very-long-chain 3-oxoacyl-CoA + CO2 + CoA (R10825, EC 2.3.1.199). Catalysed by elongation of very long chain fatty acids protein 6: ELOVL6; elongation of very long chain fatty acids protein 2: ELOVL2 (104408005); elongation of very long chain fatty acids protein 5: ELOVL5 (104402039); elongation of very long chain fatty acids protein 1: ELOVL1 (104407633); elongation of very long chain fatty acids protein 4: ELOVL4 (104413210); elongation of very long chain fatty acids protein 7: ELOVL7 (104411001).
Acetoacetyl-CoA <=> Acetoacetate. Succinyl-CoA + Acetoacetate <=> Succinate + Acetoacetyl-CoA (R00410, EC 2.8.3.5). Catalysed by 3-oxoacid CoA-transferase: OXCT1 (104403732).
Acetoacetyl-CoA <=> Acetoacetate. ATP + Acetoacetate + CoA <=> AMP + Diphosphate + Acetoacetyl-CoA (R01357, EC 6.2.1.16). Catalysed by acetoacetyl-CoA synthetase: AACS (104399625).
Cholesterol <=> 7-Dehydrocholesterol. Cholesterol + Oxygen + NADH + H+ <=> 7-Dehydrocholesterol + NAD+ + 2 H2O (R11007, EC 1.14.19.21). Catalysed by cholesterol 7-desaturase: 104402505.
Cholesterol <=> 7-Dehydrocholesterol. Cholesterol + Oxygen + NADPH + H+ <=> 7-Dehydrocholesterol + NADP+ + 2 H2O (R11008, EC 1.14.19.21). Catalysed by cholesterol 7-desaturase: 104402505.
3alpha,7alpha-Dihydroxy-5beta-cholestane <=> 3alpha,7alpha,12alpha-Trihydroxy-5beta-cholestane. 3alpha,7alpha-Dihydroxy-5beta-cholestane + [Reduced NADPH---hemoprotein reductase] + Oxygen <=> 3alpha,7alpha,12alpha-Trihydroxy-5beta-cholestane + [Oxidized NADPH---hemoprotein reductase] + H2O (R07204, EC 1.14.14.139). Catalysed by sterol 12-alpha-hydroxylase: 104401579.
Episterol <=> 5,7,24(28)-Ergostatrienol. Episterol + 2 Ferrocytochrome b5 + Oxygen + 2 H+ <=> 5,7,24(28)-Ergostatrienol + 2 Ferricytochrome b5 + 2 H2O (R07505). Catalysed by Delta7-sterol 5-desaturase: SC5D.
24-Methylenecholesterol <=> 24-epi-Campesterol. 24-Methylenecholesterol + NADPH + H+ <=> 24-epi-Campesterol + NADP+ (R11096, EC 1.3.1.-). Catalysed by Delta24-sterol reductase: DHCR24.
Carnosine <=> beta-Alanyl-N(pi)-methyl-L-histidine. S-Adenosyl-L-methionine + Carnosine <=> S-Adenosyl-L-homocysteine + beta-Alanyl-N(pi)-methyl-L-histidine (R02144, EC 2.1.1.22). Catalysed by carnosine N-methyltransferase: CARNMT1 (104399956); carnosine N-methyltransferase: 104409559.
beta-Alanine <=> Carnosine. Carnosine + H2O <=> beta-Alanine + L-Histidine (R01166, EC 3.4.13.18, 3.4.13.20). Catalysed by beta-Ala-His dipeptidase: CNDP1 (104399359); cytosolic nonspecific dipeptidase: CNDP2 (104400171).
beta-Alanine + N(pi)-Methyl-L-histidine <=> beta-Alanyl-N(pi)-methyl-L-histidine. beta-Alanyl-N(pi)-methyl-L-histidine + H2O <=> beta-Alanine + N(pi)-Methyl-L-histidine (R03288, EC 3.4.13.20). Catalysed by beta-Ala-His dipeptidase: CNDP1.
3-Oxopropanoate <=> beta-Alanine. beta-Alanine + 2-Oxoglutarate <=> 3-Oxopropanoate + L-Glutamate (R00908, EC 2.6.1.19). Catalysed by 4-aminobutyrate aminotransferase / (S)-3-amino-2-methylpropionate transaminase: ABAT.
Propanoyl-CoA <=> (S)-Methylmalonyl-CoA. (S)-Methylmalonyl-CoA <=> Propanoyl-CoA + CO2 (R00923, EC 4.1.1.-). Catalysed by ethylmalonyl-CoA/methylmalonyl-CoA decarboxylase: ECHDC1 (104403891).
Methylmalonate <=> (R)-Methylmalonyl-CoA. Methylmalonate + CoA + ATP <=> (R)-Methylmalonyl-CoA + AMP + Diphosphate (R03383, EC 6.2.1.-). Catalysed by malonyl-CoA/methylmalonyl-CoA synthetase: ACSF3 (104403733).
Propanoyl-CoA <=> 2-Methylacetoacetyl-CoA. Propanoyl-CoA + Acetyl-CoA <=> CoA + 2-Methylacetoacetyl-CoA (R00927, EC 2.3.1.16). Catalysed by acetyl-CoA acyltransferase 2: ACAA2; acetyl-CoA acyltransferase: HADHB; acetyl-CoA acyltransferase 1: ACAA1.
Propanoyl-CoA <=> Enzyme N6-(S-propyldihydrolipoyl)lysine. Propanoyl-CoA + Enzyme N6-(dihydrolipoyl)lysine <=> CoA + Enzyme N6-(S-propyldihydrolipoyl)lysine (R10998, EC 2.3.1.168). Catalysed by 2-oxoisovalerate dehydrogenase E2 component (dihydrolipoyl transacylase): DBT.
L-Glutamate <=> L-Glutamine. L-Glutamine + H2O <=> L-Glutamate + Ammonia (R00256, EC 3.5.1.2, 6.3.5.5). Catalysed by glutaminase: 104413422; carbamoyl-phosphate synthase / aspartate carbamoyltransferase / dihydroorotase: CAD.
2-Oxoglutaramate <=> 2-Oxoglutarate. 2-Oxoglutaramate + H2O <=> 2-Oxoglutarate + Ammonia (R00269, EC 3.5.1.3). Catalysed by omega-amidase: NIT2 (104400142).
L-Glutamate <=> (S)-1-Pyrroline-5-carboxylate. (S)-1-Pyrroline-5-carboxylate + NAD+ + 2 H2O <=> L-Glutamate + NADH + H+ (R00707, EC 1.2.1.88). Catalysed by 1-pyrroline-5-carboxylate dehydrogenase: ALDH4A1.
2-Oxoglutarate <=> L-Glutamate. L-Glutamate + NAD+ + H2O <=> 2-Oxoglutarate + Ammonia + NADH + H+ (R00243, EC 1.4.1.3). Catalysed by glutamate dehydrogenase (NAD(P)+): 104405210.
Glycine + 2-Oxoglutarate <=> Glyoxylate + L-Glutamate. Glycine + H2O + Oxygen <=> Glyoxylate + Ammonia + Hydrogen peroxide (R00366, EC 1.4.3.3). Catalysed by D-amino-acid oxidase: DAO (104409262).
Glyoxylate <=> Glycolate. Glycolate + NADP+ <=> Glyoxylate + NADPH + H+ (R00465, EC 1.1.1.79). Catalysed by glyoxylate/hydroxypyruvate reductase: GRHPR.
Glyoxylate <=> (4R)-4-Hydroxy-2-oxoglutarate. (4R)-4-Hydroxy-2-oxoglutarate <=> Pyruvate + Glyoxylate (R00471, EC 4.1.3.16). Catalysed by 4-hydroxy-2-oxoglutarate aldolase: HOGA1 (104401870).
(4R)-4-Hydroxy-2-oxoglutarate <=> L-erythro-4-Hydroxyglutamate. L-erythro-4-Hydroxyglutamate + 2-Oxoglutarate <=> (4R)-4-Hydroxy-2-oxoglutarate + L-Glutamate (R05052, EC 2.6.1.1). Catalysed by aspartate aminotransferase, cytoplasmic: GOT1; aspartate aminotransferase, mitochondrial: GOT2.
L-erythro-4-Hydroxyglutamate <=> L-1-Pyrroline-3-hydroxy-5-carboxylate. L-1-Pyrroline-3-hydroxy-5-carboxylate + NAD+ + 2 H2O <=> L-erythro-4-Hydroxyglutamate + NADH + H+ (R04444, EC 1.2.1.88). Catalysed by 1-pyrroline-5-carboxylate dehydrogenase: ALDH4A1.
L-erythro-4-Hydroxyglutamate <=> L-1-Pyrroline-3-hydroxy-5-carboxylate. L-1-Pyrroline-3-hydroxy-5-carboxylate + NADP+ + 2 H2O <=> L-erythro-4-Hydroxyglutamate + NADPH + H+ (R04445, EC 1.2.1.88). Catalysed by 1-pyrroline-5-carboxylate dehydrogenase: ALDH4A1.
L-erythro-4-Hydroxyglutamate <=> L-4-Hydroxyglutamate semialdehyde. L-erythro-4-Hydroxyglutamate + NADH + H+ <=> L-4-Hydroxyglutamate semialdehyde + NAD+ + H2O (R05051, EC 1.2.1.88). Catalysed by 1-pyrroline-5-carboxylate dehydrogenase: ALDH4A1.
L-Serine + Glyoxylate <=> Glycine + Hydroxypyruvate. L-Serine + Pyruvate <=> Hydroxypyruvate + L-Alanine (R00585, EC 2.6.1.51). Catalysed by alanine-glyoxylate transaminase / serine-glyoxylate transaminase / serine-pyruvate transaminase: AGXT.
Pyridoxine <=> Pyridoxine phosphate. ATP + Pyridoxine <=> ADP + Pyridoxine phosphate (R01909, EC 2.7.1.35). Catalysed by pyridoxine kinase: PDXK (104400035).
Pyridoxine <=> Pyridoxine phosphate. Pyridoxine + Orthophosphate <=> Pyridoxine phosphate + H2O (R01911, EC 3.1.3.74). Catalysed by pyridoxal phosphate phosphatase PHOSPHO2: PHOSPHO2 (104398998).
Hydroxypyruvate <=> 2-Hydroxy-3-oxopropanoate (R01394, EC 5.3.1.22). Catalysed by hydroxypyruvate isomerase: HYI (104409591).
Glycine <=> L-2-Amino-3-oxobutanoic acid. Acetyl-CoA + Glycine <=> CoA + L-2-Amino-3-oxobutanoic acid (R00371, EC 2.3.1.29). Catalysed by glycine C-acetyltransferase: GCAT (104400089).
L-Threonine <=> L-2-Amino-3-oxobutanoic acid. L-Threonine + NAD+ <=> L-2-Amino-3-oxobutanoic acid + NADH + H+ (R01465, EC 1.1.1.103). Catalysed by threonine 3-dehydrogenase: 104399912.
L-Aspartate <=> N-Acetyl-L-aspartate. Acetyl-CoA + L-Aspartate <=> CoA + N-Acetyl-L-aspartate (R00487, EC 2.3.1.17). Catalysed by aspartate N-acetyltransferase: ASPNAT (104412368).
L-Aspartate <=> N-Acetyl-L-aspartate. N-Acetyl-L-aspartate + H2O <=> Acetate + L-Aspartate (R00488, EC 3.5.1.15). Catalysed by aspartoacylase: ASPA (104402456).
D-Aspartate <=> Oxaloacetate. D-Aspartate + H2O + Oxygen <=> Oxaloacetate + Ammonia + Hydrogen peroxide (R00359, EC 1.4.3.1). Catalysed by D-aspartate oxidase: DDO (104413616).
Acetate <=> Acetyl-CoA. Acetyl-CoA + H2O <=> CoA + Acetate (R00227, EC 3.1.2.1). Catalysed by acetyl-CoA hydrolase: ACOT12 (104405564).
Acetate <=> Acetyl adenylate. ATP + Acetate <=> Diphosphate + Acetyl adenylate (R00316, EC 6.2.1.1). Catalysed by acetyl-CoA synthetase: ACSS2, ACSS1.
Acetyl adenylate <=> Acetyl-CoA. Acetyl adenylate + CoA <=> AMP + Acetyl-CoA (R00236, EC 6.2.1.1). Catalysed by acetyl-CoA synthetase: ACSS2, ACSS1.
Acetaldehyde <=> Acetate. Acetaldehyde + NAD+ + H2O <=> Acetate + NADH + H+ (R00710, EC 1.2.1.3). Catalysed by aldehyde dehydrogenase (NAD+): ALDH3A2, ALDH2; aldehyde dehydrogenase family 9 member A1: ALDH9A1; aldehyde dehydrogenase family 7 member A1: ALDH7A1.
Acetaldehyde <=> Acetate. Acetaldehyde + NADP+ + H2O <=> Acetate + NADPH + H+ (R00711, EC 1.2.1.5). Catalysed by aldehyde dehydrogenase (NAD(P)+): 104404535.
Acetyl phosphate <=> Acetate. Acetyl phosphate + H2O <=> Acetate + Orthophosphate (R00317, EC 3.6.1.7). Catalysed by acylphosphatase: ACYP1 (104405700), 104407729.
Pyruvate <=> Acetyl-CoA. Pyruvate + CoA + NAD+ <=> Acetyl-CoA + CO2 + NADH + H+ (R00209, EC 1.2.1.104). Catalysed by pyruvate dehydrogenase E1 component subunit beta: PDHB (104404559); dihydrolipoyl dehydrogenase: 104399046; pyruvate dehydrogenase E2 component (dihydrolipoyllysine-residue acetyltransferase): DLAT (104399583).
Pyruvate <=> (S)-Lactate. (S)-Lactate + NAD+ <=> Pyruvate + NADH + H+ (R00703, EC 1.1.1.27). Catalysed by L-lactate dehydrogenase: 104400324, LDHB (104400683).
Pyruvate <=> L-Cysteine. L-Cysteine + H2O <=> Hydrogen sulfide + Pyruvate + Ammonia (R00782, EC 4.4.1.1, 4.4.1.13). Catalysed by kynurenine---oxoglutarate transaminase / cysteine-S-conjugate beta-lyase / glutamine---phenylpyruvate transaminase: KYAT3, KYAT1; cystathionine gamma-lyase: CTH.
L-Cystine <=> Thiocysteine. L-Cystine + H2O <=> Pyruvate + Ammonia + Thiocysteine (R02408, EC 4.4.1.1, 4.4.1.13). Catalysed by kynurenine---oxoglutarate transaminase / cysteine-S-conjugate beta-lyase / glutamine---phenylpyruvate transaminase: KYAT3, KYAT1; cystathionine gamma-lyase: CTH.
L-Cysteate <=> 3-Sulfopyruvate. L-Cysteate + 2-Oxoglutarate <=> 3-Sulfopyruvate + L-Glutamate (R02433, EC 2.6.1.1). Catalysed by aspartate aminotransferase, cytoplasmic: GOT1; aspartate aminotransferase, mitochondrial: GOT2.
Pyruvate <=> Mercaptopyruvate. Mercaptopyruvate + Thioredoxin <=> Hydrogen sulfide + Pyruvate + Thioredoxin disulfide (R03105, EC 2.8.1.2). Catalysed by thiosulfate/3-mercaptopyruvate sulfurtransferase: TST (104407405), MPST (104409151).
Mercaptopyruvate <=> L-Cysteine. L-Cysteine + 2-Oxoglutarate <=> Mercaptopyruvate + L-Glutamate (R00895, EC 2.6.1.3). Catalysed by cysteine transaminase: CISD1 (104401288).
3-Sulfinylpyruvate <=> 3-Sulfino-L-alanine. 3-Sulfino-L-alanine + 2-Oxoglutarate <=> 3-Sulfinylpyruvate + L-Glutamate (R02619, EC 2.6.1.1). Catalysed by aspartate aminotransferase, cytoplasmic: GOT1; aspartate aminotransferase, mitochondrial: GOT2.
3-Sulfino-L-alanine <=> L-Cysteine. L-Cysteine + Oxygen <=> 3-Sulfino-L-alanine (R00893, EC 1.13.11.20). Catalysed by cysteine dioxygenase: CDO1 (104407575).
L-Cysteine + [Enzyme]-cysteine <=> [Enzyme]-S-sulfanylcysteine. [Enzyme]-cysteine + L-Cysteine <=> [Enzyme]-S-sulfanylcysteine + L-Alanine (R07460, EC 2.8.1.7). Catalysed by cysteine desulfurase: NFS1 (104399979).
3-Sulfino-L-alanine <=> Hypotaurine. 3-Sulfino-L-alanine <=> Hypotaurine + CO2 (R02466, EC 4.1.1.15, 4.1.1.29). Catalysed by glutamate decarboxylase: GAD2, GAD1; sulfinoalanine decarboxylase / aspartate 1-decarboxylase: GADL1.
Taurine <=> L-Cysteate. L-Cysteate <=> Taurine + CO2 (R01682, EC 4.1.1.15, 4.1.1.29). Catalysed by glutamate decarboxylase: GAD2, GAD1; sulfinoalanine decarboxylase / aspartate 1-decarboxylase: GADL1.
Hypotaurine <=> Taurine. Hypotaurine + NADPH + H+ + Oxygen <=> Taurine + NADP+ + H2O (R12959, EC 1.8.1.-). Catalysed by dimethylaniline monooxygenase (N-oxide forming) / hypotaurine monooxygenase: 104403923, 104403925, 104411207, 104411218.
Mercaptopyruvate <=> L-Cysteine. L-Cysteine + 2-Oxoglutarate <=> Mercaptopyruvate + Glutamate (R00896, EC 2.6.1.1). Catalysed by aspartate aminotransferase, cytoplasmic: GOT1; aspartate aminotransferase, mitochondrial: GOT2.
Phosphoenolpyruvate <=> Pyruvate. Nucleoside triphosphate + Pyruvate <=> NDP + Phosphoenolpyruvate (R02320, EC 2.7.1.40). Catalysed by pyruvate kinase: PKM.
Oxaloacetate <=> L-Aspartate. L-Aspartate + H2O + Oxygen <=> Oxaloacetate + Ammonia + Hydrogen peroxide (R00357, EC 1.4.3.2). Catalysed by L-amino-acid oxidase: IL4I1.
2-Oxoglutarate <=> Succinyl-CoA. 2-Oxoglutarate + CoA + NAD+ <=> Succinyl-CoA + CO2 + NADH + H+ (R08549, EC 1.2.1.105). Catalysed by 2-oxoglutarate dehydrogenase E1 component: OGDHL, OGDH; dihydrolipoyl dehydrogenase: 104399046; 2-oxoglutarate dehydrogenase E2 component (dihydrolipoamide succinyltransferase): DLST.
D-Glutamate <=> D-Glutamine. D-Glutamine + H2O <=> D-Glutamate + Ammonia (R01579, EC 3.5.1.2). Catalysed by glutaminase: 104413422.
D-Glutamate <=> 5-Oxo-D-proline. D-Glutamate <=> 5-Oxo-D-proline + H2O (R01583, EC 4.2.1.48). Catalysed by D-glutamate cyclase: DGLUCY (104402204).
trans,trans-Farnesyl diphosphate <=> Squalene. 2 trans,trans-Farnesyl diphosphate + NADPH + H+ <=> Squalene + 2 Diphosphate + NADP+ (R06223, EC 2.5.1.21). Catalysed by farnesyl-diphosphate farnesyltransferase: FDFT1.
Lanosterol <=> 4,4-Dimethyl-5alpha-cholesta-8,14,24-trien-3beta-ol. Lanosterol + 6 Reduced ferredoxin + 6 H+ + 3 Oxygen <=> 4,4-Dimethyl-5alpha-cholesta-8,14,24-trien-3beta-ol + Formate + 6 Oxidized ferredoxin + 4 H2O (R12323, EC 1.14.15.36). Catalysed by sterol 14alpha-demethylase: 104409125.
Desmosterol <=> Cholesterol. Cholesterol + NADP+ <=> Desmosterol + H+ + NADPH (R01457, EC 1.3.1.72). Catalysed by Delta24-sterol reductase: DHCR24.
7-Dehydrodesmosterol <=> 7-Dehydrocholesterol. 7-Dehydrodesmosterol + NADPH + H+ <=> 7-Dehydrocholesterol + NADP+ (R07507, EC 1.3.1.72). Catalysed by Delta24-sterol reductase: DHCR24.
Lathosterol <=> 5alpha-Cholesta-7,24-dien-3beta-ol. Lathosterol + NADP+ <=> 5alpha-Cholesta-7,24-dien-3beta-ol + NADPH + H+ (R05703, EC 1.3.1.72). Catalysed by Delta24-sterol reductase: DHCR24.
2-Methylpropanoyl-CoA <=> 2-Methylprop-2-enoyl-CoA. 2-Methylpropanoyl-CoA + Acceptor <=> 2-Methylprop-2-enoyl-CoA + Reduced acceptor (R02661, EC 1.3.8.1, 1.3.8.7, 1.3.99.-). Catalysed by butyryl-CoA dehydrogenase: ACADS; acyl-CoA dehydrogenase: ACADM; isobutyryl-CoA dehydrogenase: ACAD8 (104400005).
2-Methylprop-2-enoyl-CoA <=> (S)-3-Hydroxyisobutyryl-CoA. 2-Methylprop-2-enoyl-CoA + H2O <=> (S)-3-Hydroxyisobutyryl-CoA (R04224, EC 4.2.1.17). Catalysed by enoyl-CoA hydratase: ECHS1; enoyl-CoA hydratase / 3-hydroxyacyl-CoA dehydrogenase / 3,2-trans-enoyl-CoA isomerase: EHHADH; enoyl-CoA hydratase / long-chain 3-hydroxyacyl-CoA dehydrogenase: HADHA.
(S)-3-Hydroxyisobutyryl-CoA <=> (S)-3-Hydroxyisobutyrate. (S)-3-Hydroxyisobutyryl-CoA + H2O <=> CoA + (S)-3-Hydroxyisobutyrate (R05064, EC 3.1.2.4). Catalysed by 3-hydroxyisobutyryl-CoA hydrolase: HIBCH.
(S)-3-Hydroxyisobutyrate <=> (S)-Methylmalonate semialdehyde. (S)-3-Hydroxyisobutyrate + NAD+ <=> (S)-Methylmalonate semialdehyde + NADH + H+ (R05066, EC 1.1.1.31). Catalysed by 3-hydroxyisobutyrate dehydrogenase: HIBADH (104404505).
(S)-Methylmalonate semialdehyde <=> Propanoyl-CoA. (S)-Methylmalonate semialdehyde + CoA + NAD+ <=> Propanoyl-CoA + CO2 + NADH + H+ (R00935, EC 1.2.1.27). Catalysed by malonate-semialdehyde dehydrogenase (acetylating) / methylmalonate-semialdehyde dehydrogenase: ALDH6A1.
(S)-Methylmalonate semialdehyde <=> Methylmalonate. (S)-Methylmalonate semialdehyde + NAD+ + H2O <=> Methylmalonate + NADH + H+ (R03869, EC 1.2.1.3). Catalysed by aldehyde dehydrogenase (NAD+): ALDH3A2, ALDH2; aldehyde dehydrogenase family 9 member A1: ALDH9A1; aldehyde dehydrogenase family 7 member A1: ALDH7A1.
(S)-Methylmalonate semialdehyde <=> Methylmalonate. Methylmalonate + Hydrogen peroxide <=> (S)-Methylmalonate semialdehyde + Oxygen + H2O (R03871, EC 1.2.3.1). Catalysed by aldehyde oxidase: 104399881.
(S)-Methylmalonate semialdehyde <=> L-3-Aminoisobutanoate. L-3-Aminoisobutanoate + 2-Oxoglutarate <=> (S)-Methylmalonate semialdehyde + L-Glutamate (R04188, EC 2.6.1.22). Catalysed by 4-aminobutyrate aminotransferase / (S)-3-amino-2-methylpropionate transaminase: ABAT.
2-Methylpropanoyl-CoA <=> [Dihydrolipoyllysine-residue (2-methylpropanoyl)transferase] S-(2-methylpropanoyl)dihydrolipoyllysine. 2-Methylpropanoyl-CoA + Enzyme N6-(dihydrolipoyl)lysine <=> CoA + [Dihydrolipoyllysine-residue (2-methylpropanoyl)transferase] S-(2-methylpropanoyl)dihydrolipoyllysine (R02662, EC 2.3.1.168). Catalysed by 2-oxoisovalerate dehydrogenase E2 component (dihydrolipoyl transacylase): DBT.
(9Z,12Z,15Z)-Octadecatrienoic acid <=> Phosphatidylcholine. Phosphatidylcholine + H2O <=> 1-Acyl-sn-glycero-3-phosphocholine + (9Z,12Z,15Z)-Octadecatrienoic acid (R07859, EC 3.1.1.4). Catalysed by secretory phospholipase A2: PLA2G12A (104399243), PLA2G12B (104399318), 104400275, 104400805, PLA2G1B (104404287), PLA2G2A (104411519), 104411520; cytosolic phospholipase A2: 104400190, 104401234, 104406443, 104406772, 104406773, PLA2G4F (104408794), 104408796, 104408827, PLA2G4A (104410211); calcium-independent phospholipase A2: PLA2G6 (104408167).
Phosphatidylcholine <=> Phosphatidate. Phosphatidylcholine + H2O <=> Phosphatidate + Choline (R01310, EC 3.1.4.4). Catalysed by phospholipase D1/2: PLD1 (104406566); phospholipase D3/4: PLD4 (104410912).
Phosphatidylcholine <=> Phosphatidylserine. Phosphatidylcholine + L-Serine <=> Phosphatidylserine + Choline (R07377). Catalysed by phosphatidylserine synthase 1: PTDSS1 (104404740).
Phenylpyruvate <=> 2-Hydroxyphenylacetate. Phenylpyruvate + Oxygen <=> 2-Hydroxyphenylacetate + CO2 (R01372, EC 1.13.11.27). Catalysed by 4-hydroxyphenylpyruvate dioxygenase: HPD.
Phenylpyruvate <=> 2-Hydroxy-3-phenylpropenoate (R01378, EC 5.3.2.1). Catalysed by phenylpyruvate tautomerase: MIF (104406571).
L-Phenylalanine <=> Phenylpyruvate. L-Phenylalanine + H2O + Oxygen <=> Phenylpyruvate + Ammonia + Hydrogen peroxide (R00689, EC 1.4.3.2). Catalysed by L-amino-acid oxidase: IL4I1.
Phenylacetic acid <=> Phenylacetaldehyde. Phenylacetaldehyde + NAD+ + H2O <=> Phenylacetic acid + NADH + H+ (R02536, EC 1.2.1.5). Catalysed by aldehyde dehydrogenase (NAD(P)+): 104404535.
Phenylacetic acid <=> Phenylacetaldehyde. Phenylacetaldehyde + NADP+ + H2O <=> Phenylacetic acid + NADPH + H+ (R02537, EC 1.2.1.5). Catalysed by aldehyde dehydrogenase (NAD(P)+): 104404535.
3-Fumarylpyruvate <=> Fumarate + Pyruvate. 3-Fumarylpyruvate + H2O <=> Fumarate + Pyruvate (R01085, EC 3.7.1.5). Catalysed by acylpyruvate hydrolase: FAHD1 (104405531).
Gentisate aldehyde <=> 2,5-Dihydroxybenzoate. 2,5-Dihydroxybenzoate + Hydrogen peroxide <=> Gentisate aldehyde + Oxygen + H2O (R02657, EC 1.2.3.1). Catalysed by aldehyde oxidase: 104399881.
L-Phenylalanine <=> Phenethylamine. L-Phenylalanine <=> Phenethylamine + CO2 (R00699, EC 4.1.1.28). Catalysed by aromatic-L-amino-acid/L-tryptophan decarboxylase: DDC.
L-Phenylalanine <=> L-Tyrosine. Tetrahydrobiopterin + L-Phenylalanine + Oxygen <=> Dihydrobiopterin + L-Tyrosine + H2O (R01795, EC 1.14.16.1). Catalysed by phenylalanine-4-hydroxylase: PAH (104404095).
L-Tyrosine + 3,4-Dihydroxy-L-phenylalanine <=> Dopaquinone. 3,4-Dihydroxy-L-phenylalanine + L-Tyrosine + Oxygen <=> Dopaquinone + 3,4-Dihydroxy-L-phenylalanine + H2O (R02078, EC 1.14.18.1). Catalysed by tyrosinase: TYR.
3-(4-Hydroxyphenyl)pyruvate <=> 2-Hydroxy-3-(4-hydroxyphenyl)propenoate (R03342, EC 5.3.2.1). Catalysed by phenylpyruvate tautomerase: MIF.
4-Hydroxyphenylacetaldehyde <=> 4-Hydroxyphenylacetate. 4-Hydroxyphenylacetaldehyde + NAD+ + H2O <=> 4-Hydroxyphenylacetate + NADH + H+ (R02695, EC 1.2.1.5). Catalysed by aldehyde dehydrogenase (NAD(P)+): 104404535.
4-Hydroxyphenylacetaldehyde <=> 4-Hydroxyphenylacetate. 4-Hydroxyphenylacetaldehyde + NADP+ + H2O <=> 4-Hydroxyphenylacetate + NADPH + H+ (R02697, EC 1.2.1.5). Catalysed by aldehyde dehydrogenase (NAD(P)+): 104404535.
Mandelonitrile <=> Prunasin. Prunasin + H2O <=> Mandelonitrile + D-Glucose (R02558, EC 3.2.1.21). Catalysed by beta-glucosidase: 104411292.
Prunasin <=> Amygdalin. Prunasin + D-Glucose <=> Amygdalin + H2O (R02985, EC 3.2.1.21). Catalysed by beta-glucosidase: 104411292.
Quercetin <=> Isoquercitrin. Isoquercitrin + H2O <=> Quercetin + beta-D-Glucose (R13065, EC 3.2.1.21). Catalysed by beta-glucosidase: 104411292.
4-Coumaryl alcohol <=> p-Hydroxyphenyl lignin (R04007, EC 1.11.1.7). Catalysed by peroxiredoxin 6: PRDX6 (104402936).
Coniferyl alcohol <=> Guaiacyl lignin (R02596, EC 1.11.1.7). Catalysed by peroxiredoxin 6: PRDX6.
Sinapyl alcohol <=> Syringyl lignin (R03919, EC 1.11.1.7). Catalysed by peroxiredoxin 6: PRDX6.
cis-Aconitate <=> Itaconate. cis-Aconitate <=> Itaconate + CO2 (R02243, EC 4.1.1.6). Catalysed by aconitate decarboxylase: ACOD1 (104409041), 104410599.
Citrate <=> beta-Citryl-L-glutamate. ATP + Citrate + L-Glutamate <=> ADP + Orthophosphate + beta-Citryl-L-glutamate (R10677, EC 6.3.1.17). Catalysed by beta-citrylglutamate/N-acetylaspartylglutamate synthase: RIMKLB (104411662).
3-Phospho-D-glyceroyl phosphate <=> 2,3-Bisphospho-D-glycerate (R01662, EC 5.4.2.4). Catalysed by bisphosphoglycerate/phosphoglycerate mutase: BPGM.
2,3-Bisphospho-D-glycerate <=> 3-Phospho-D-glycerate. 2,3-Bisphospho-D-glycerate + Protein histidine <=> 3-Phospho-D-glycerate + Protein N(tau)-phospho-L-histidine (R01516, EC 5.4.2.11). Catalysed by bisphosphoglycerate/phosphoglycerate mutase: BPGM.
2,3-Bisphospho-D-glycerate <=> 2-Phospho-D-glycerate. 2,3-Bisphospho-D-glycerate + H2O <=> 2-Phospho-D-glycerate + Orthophosphate (R09532, EC 3.1.3.80). Catalysed by multiple inositol-polyphosphate phosphatase / 2,3-bisphosphoglycerate 3-phosphatase: MINPP1 (104399502).
GTP <=> GMP. GTP + H2O <=> GMP + Diphosphate (R00426, EC 3.6.1.9). Catalysed by ectonucleotide pyrophosphatase/phosphodiesterase family member 1/3: ENPP3, ENPP1.
GMP <=> GDP. GDP + H2O <=> GMP + Orthophosphate (R00328, EC 3.6.1.5, 3.6.1.6). Catalysed by apyrase: ENTPD1, 104409111, ENTPD8, 104411637; ectonucleoside triphosphate diphosphohydrolase 5/6: ENTPD6 (104399885), ENTPD5 (104400337); soluble calcium-activated nucleotidase 1: CANT1 (104407241); ectonucleoside triphosphate diphosphohydrolase 4: ENTPD4 (104405253).
GDP <=> GTP. GTP + H2O <=> GDP + Orthophosphate (R00335, EC 3.6.1.5). Catalysed by apyrase: ENTPD1, 104409111, ENTPD8, 104411637.
Guanosine 3'-diphosphate 5'-triphosphate <=> Guanosine 3',5'-bis(diphosphate). Guanosine 3'-diphosphate 5'-triphosphate + H2O <=> Guanosine 3',5'-bis(diphosphate) + Orthophosphate (R03409, EC 3.6.1.11). Catalysed by exopolyphosphatase: 104406618.
GDP <=> GTP. GTP + Pyruvate <=> GDP + Phosphoenolpyruvate (R00430, EC 2.7.1.40). Catalysed by pyruvate kinase: PKM.
GTP <=> 3',5'-Cyclic GMP. GTP <=> 3',5'-Cyclic GMP + Diphosphate (R00434, EC 4.6.1.1, 4.6.1.2). Catalysed by adenylate cyclase 1: ADCY1 (104406517); adenylate cyclase 2: ADCY2 (104405117); adenylate cyclase 5: 104413857; adenylate cyclase 7: ADCY7 (104406202); guanylate cyclase soluble subunit alpha: GUCY1A1 (104400519); guanylate cyclase soluble subunit beta: GUCY1B1 (104400202), 104405825; heat-stable enterotoxin receptor: GUCY2C (104412743); guanylate cyclase 2F: GUCY2F (104409492); atrial natriuretic peptide receptor 2: 104401798, 104410094.
3',5'-Cyclic GMP <=> GMP. 3',5'-Cyclic GMP + H2O <=> GMP (R01234, EC 3.1.4.17, 3.1.4.35). Catalysed by cGMP-inhibited 3',5'-cyclic phosphodiesterase B: PDE3B (104403755); dual 3',5'-cyclic-AMP and -GMP phosphodiesterase 11: PDE11A (104404400); calcium/calmodulin-dependent 3',5'-cyclic nucleotide phosphodiesterase: PDE1C (104403829), PDE1A (104409172); rod cGMP-specific 3',5'-cyclic phosphodiesterase subunit beta: PDE6B (104404613); cone cGMP-specific 3',5'-cyclic phosphodiesterase subunit alpha': PDE6C (104403885); retinal rod rhodopsin-sensitive cGMP 3',5'-cyclic phosphodiesterase subunit delta: PDE6D (104402306); retinal cone rhodopsin-sensitive cGMP 3',5'-cyclic phosphodiesterase subunit gamma: PDE6H (104409210); high affinity cGMP-specific 3',5'-cyclic phosphodiesterase 9: PDE9A (104406840); cGMP-specific 3',5'-cyclic phosphodiesterase: PDE5A (104400286); cGMP-dependent 3',5'-cyclic phosphodiesterase: PDE2A (104410332); cAMP and cAMP-inhibited cGMP 3',5'-cyclic phosphodiesterase 10: PDE10A (104404342); cGMP-inhibited 3',5'-cyclic phosphodiesterase A: PDE3A (104409846).
Guanine <=> GMP. GMP + Diphosphate <=> Guanine + 5-Phospho-alpha-D-ribose 1-diphosphate (R01229, EC 2.4.2.8). Catalysed by hypoxanthine phosphoribosyltransferase: 104401325, 104411830.
